One subsystem of AGORA2 Streptococcus pneumoniae GA58771, a genome-scale metabolic model of Streptococcus pneumoniae GA58771, version 2.01: 11 reactions and 9 genes.

reaction | equation | compartment | EC | gene rule | PMID
NAD Kinase | ATP + Nicotinamide adenine dinucleotide -> ADP + proton + Nicotinamide adenine dinucleotide phosphate | cytosol | 2.7.1.23 | CN44_RS11035 | -
NAD kinase (dTTP) | dTTP + Nicotinamide adenine dinucleotide -> dTDP + proton + Nicotinamide adenine dinucleotide phosphate | cytosol | 2.7.1.23 | CN44_RS11035 | -
Nicotinate-Nucleotide Diphosphorylase (Carboxylating) | 2 proton + 5-Phospho-alpha-D-ribose 1-diphosphate + quinolinate(2-) -> Carbon dioxide + Nicotinate D-ribonucleotide + Diphosphate | cytosol | 2.4.2.19 | 1105121.3.1942.peg | -
Nicotinate-Nucleotide Adenylyltransferase | ATP + proton + Nicotinate D-ribonucleotide -> Deamino-NAD+ + Diphosphate | cytosol | 2.7.7.1, 2.7.7.18 | 1105121.3.1527_4.peg | -
NAD synthase (nh3) | ATP + Deamino-NAD+ + Ammonium -> AMP + proton + Nicotinamide adenine dinucleotide + Diphosphate | cytosol | 6.3.1.5, 6.3.5.1 | 1105121.3.815.peg | -
Nicotinate-nucleotide dimethylbenzimidazole phosphoribosyltransferase | 5,6-Dimethylbenzimidazole + Nicotinate D-ribonucleotide -> N1-(5-Phospho-alpha-D-ribosyl)-5,6-dimethylbenzimidazole + proton + Nicotinate | cytosol | 2.4.2.21 | - | -
NAPRTase | proton + Nicotinate + 5-Phospho-alpha-D-ribose 1-diphosphate -> Nicotinate D-ribonucleotide + Diphosphate | cytosol | 2.4.2.11 | CN44_RS07000 | -
nucleotide phosphatase | proton + Nicotinate + alpha-D-Ribose 1-phosphate <-> Nicotinate D-ribonucleoside + hydrogenphosphate | cytosol | 2.4.2.1 | CN44_RS08090 or CN44_RS08110 | -
NADH peroxidase | Hydrogen peroxide + proton + Nicotinamide adenine dinucleotide - reduced -> 2 Water + Nicotinamide adenine dinucleotide | cytosol | - | CN44_RS06795 | -
Purine-Nucleoside Phosphorylase | hydrogenphosphate + N-Ribosylnicotinamide <-> proton + Nicotinamide + alpha-D-Ribose 1-phosphate | cytosol | 2.4.2.-, 2.4.2.1 | (CN44_RS08110 or CN44_RS08090) or CN44_RS08090 | -
nicotinamidase | Water + Nicotinamide -> Nicotinate + Ammonium | cytosol | 3.5.1.19 | CN44_RS09565 | -

Subsystem: NAD metabolism